1-butanol autotrophic biosynthesis (engineered) in Lactobacillus ultunensis DSM 16047
Subsystem of Generated by homology with MetaCyc database (JunGeng/Microbiota-D3), a genome-scale metabolic model of Lactobacillus ultunensis DSM 16047. It holds 4 reactions and 4 genes.

- 2-phospho-D-glycerate <-> phosphoenolpyruvate + H2O in the system. enolase;phosphoglycerate enolase;phosphopyruvate hydratase (EC 4.2.1.11), encoded by WP_007125467.1.
- ADP + phosphoenolpyruvate + H+ -> ATP + pyruvate in the system. pyruvate kinase (EC 2.7.1.40), encoded by WP_007125532.1.
- coenzyme A + NAD+ + pyruvate -> acetyl-CoA + CO2 + NADH in the system. pyruvate dehydrogenase, encoded by WP_007125668.1.
- ATP + 3-phospho-D-glycerate <-> ADP + 3-phospho-D-glyceroyl-phosphate in the system. phosphoglycerate kinase;3-phosphoglycerate kinase (EC 2.7.2.3), encoded by WP_040529352.1.

Genes: WP_007125467.1, WP_007125668.1, WP_040529352.1, WP_007125532.1